One subsystem of Path2Models BMID000000140810, a genome-scale metabolic model of Vibrio cholerae O1 str. 2010EL-1786: 28 reactions and 14 genes.
The model assigns no subsystems; reactions are grouped by the KEGG pathway of their KEGG reaction, so a group may be only a fragment of its pathway. Arrows are two-way because the pipeline did not curate directions.

- H2O + (2E)-Octadecenoyl-[acp] <=> 3-Hydroxyoctadecanoyl-[acp] in the intracellular. R07764 (EC 4.2.1.134), encoded by Vch1786_I1742.
- H(+) + 3-Oxostearoyl-[acp] + NADPH <=> 3-Hydroxyoctadecanoyl-[acp] + NADP(+) in the intracellular. R07763 (EC 1.1.1.100), encoded by Vch1786_I1513.
- H(+) + 3-oxopalmitoyl-[acyl-carrier protein] + NADPH <=> (3R)-3-Hydroxypalmitoyl-[acyl-carrier protein] + NADP(+) in the intracellular. (3R)-3-Hydroxypalmitoyl-[acyl-carrier-protein]:NADP+ oxidoreductase (EC 1.1.1.100, 2.3.1.85, 2.3.1.86), encoded by Vch1786_I1513.
- H2O + trans-Hexadec-2-enoyl-[acp] <=> (3R)-3-Hydroxypalmitoyl-[acyl-carrier protein] in the intracellular. (3R)-3-Hydroxypalmitoyl-[acyl-carrier-protein] hydro-lyase (EC 2.3.1.85, 2.3.1.86, 4.2.1.59, 4.2.1.61), encoded by Vch1786_I0981 or Vch1786_I1742.
- H(+) + 3-Oxotetradecanoyl-[acp] + NADPH <=> (3R)-3-Hydroxytetradecanoyl-[acyl-carrier protein] + NADP(+) in the intracellular. (3R)-3-Hydroxytetradecanoyl-[acyl-carrier-protein]:NADP+ oxidoreductase (EC 1.1.1.100, 2.3.1.85, 2.3.1.86), encoded by Vch1786_I1513.
- H2O + trans-Tetradec-2-enoyl-[acp] <=> (3R)-3-Hydroxytetradecanoyl-[acyl-carrier protein] in the intracellular. (3R)-3-Hydroxypalmitoyl-[acyl-carrier-protein] hydro-lyase (EC 2.3.1.85, 2.3.1.86, 4.2.1.59, 4.2.1.61), encoded by Vch1786_I0981 or Vch1786_I1742.
- H(+) + 3-Oxododecanoyl-[acp] + NADPH <=> (R)-3-Hydroxydodecanoyl-[acp] + NADP(+) in the intracellular. (3R)-3-Hydroxydodecanoyl-[acyl-carrier-protein]:NADP+ oxidoreductase (EC 1.1.1.100, 2.3.1.85, 2.3.1.86), encoded by Vch1786_I1513.
- H2O + trans-Dodec-2-enoyl-[acp] <=> (R)-3-Hydroxydodecanoyl-[acp] in the intracellular. (3R)-3-Hydroxybutanoyl-[acyl-carrier-protein] hydro-lyase (EC 2.3.1.85, 2.3.1.86, 4.2.1.58, 4.2.1.59, 4.2.1.60, 4.2.1.61), encoded by Vch1786_I0981 or Vch1786_I1742.
- H(+) + 3-Oxodecanoyl-[acp] + NADPH <=> (3R)-3-Hydroxydecanoyl-[acyl-carrier protein] + NADP(+) in the intracellular. (3R)-3-Hydroxydecanoyl-[acyl-carrier-protein]:NADP+ oxidoreductase (EC 1.1.1.100, 2.3.1.85, 2.3.1.86), encoded by Vch1786_I1513.
- H2O + trans-Dec-2-enoyl-[acp] <=> (3R)-3-Hydroxydecanoyl-[acyl-carrier protein] in the intracellular. (3R)-3-Hydroxybutanoyl-[acyl-carrier-protein] hydro-lyase (EC 2.3.1.85, 2.3.1.86, 4.2.1.58, 4.2.1.59, 4.2.1.60, 4.2.1.61), encoded by Vch1786_I0981 or Vch1786_I1742.
- H(+) + 3-Oxooctanoyl-[acp] + NADPH <=> (3R)-3-Hydroxyoctanoyl-[acyl-carrier protein] + NADP(+) in the intracellular. (3R)-3-Hydroxyoctanoyl-[acyl-carrier-protein]:NADP+ oxidoreductase (EC 1.1.1.100, 2.3.1.85, 2.3.1.86), encoded by Vch1786_I1513.
- H2O + trans-Oct-2-enoyl-[acp] <=> (3R)-3-Hydroxyoctanoyl-[acyl-carrier protein] in the intracellular. (3R)-3-Hydroxybutanoyl-[acyl-carrier-protein] hydro-lyase (EC 2.3.1.85, 2.3.1.86, 4.2.1.58, 4.2.1.59, 4.2.1.61), encoded by Vch1786_I0981 or Vch1786_I1742.
- H(+) + 3-Oxohexanoyl-[acp] + NADPH <=> (R)-3-Hydroxyhexanoyl-[acp] + NADP(+) in the intracellular. (3R)-3-Hydroxyhexanoyl-[acyl-carrier-protein]:NADP+ oxidoreductase (EC 1.1.1.100, 2.3.1.85, 2.3.1.86), encoded by Vch1786_I1513.
- H2O + trans-Hex-2-enoyl-[acp] <=> (R)-3-Hydroxyhexanoyl-[acp] in the intracellular. (3R)-3-Hydroxybutanoyl-[acyl-carrier-protein] hydro-lyase (EC 2.3.1.85, 2.3.1.86, 4.2.1.58, 4.2.1.59), encoded by Vch1786_I0981 or Vch1786_I1742.
- H(+) + acetoacetyl-[acyl-carrier protein] + NADPH <=> NADP(+) + (3R)-3-Hydroxybutanoyl-[acyl-carrier protein] in the intracellular. (3R)-3-Hydroxybutanoyl-[acyl-carrier protein]:NADP+ oxidoreductase (EC 1.1.1.100, 2.3.1.85, 2.3.1.86), encoded by Vch1786_I1513.
- H2O + But-2-enoyl-[acyl-carrier protein] <=> (3R)-3-Hydroxybutanoyl-[acyl-carrier protein] in the intracellular. (3R)-3-Hydroxybutanoyl-[acyl-carrier-protein] hydro-lyase (EC 4.2.1.58, 4.2.1.59), encoded by Vch1786_I0981 or Vch1786_I1742.
- CoA + acetyl-[acyl-carrier protein] <=> acetyl-CoA(4-) + holo-[acyl-carrier protein] in the intracellular. acetyl-CoA:[acyl-carrier-protein] S-acetyltransferase (EC 2.3.1.179, 2.3.1.180, 2.3.1.38, 2.3.1.41, 2.3.1.85, 2.3.1.86), encoded by Vch1786_I1515 or Vch1786_II0437.
- CO(2) + 3-Oxostearoyl-[acp] + holo-[acyl-carrier protein] <=> carboxyacetyl-[acyl-carrier protein] + palmitoyl-[acyl-carrier protein] in the intracellular. R07762 (EC 2.3.1.179, 2.3.1.199, 2.3.1.41), encoded by Vch1786_I1511 or Vch1786_I1600.
- acetyl-[acyl-carrier protein] + carboxyacetyl-[acyl-carrier protein] <=> acetoacetyl-[acyl-carrier protein] + CO(2) + holo-[acyl-carrier protein] in the intracellular. Acyl-[acyl-carrier-protein]:malonyl-[acyl-carrier-protein] C-acyltransferase (decarboxylating) (EC 2.3.1.179, 2.3.1.180, 2.3.1.41, 2.3.1.85, 2.3.1.86), encoded by Vch1786_I1515 or Vch1786_II0437 or Vch1786_I1600 or Vch1786_I1511.
- CO(2) + 3-oxopalmitoyl-[acyl-carrier protein] + holo-[acyl-carrier protein] <=> carboxyacetyl-[acyl-carrier protein] + myristoyl-[acyl-carrier protein] in the intracellular. Tetradecanoyl-[acyl-carrier protein]:malonyl-[acyl-carrier-protein] C-acyltransferase (decarboxylating) (EC 2.3.1.179, 2.3.1.180, 2.3.1.41, 2.3.1.85, 2.3.1.86), encoded by Vch1786_I1511 or Vch1786_I1600.
- CO(2) + 3-Oxotetradecanoyl-[acp] + holo-[acyl-carrier protein] <=> carboxyacetyl-[acyl-carrier protein] + a dodecanoyl-[acp] in the intracellular. dodecanoyl-[acyl-carrier-protein]:malonyl-[acyl-carrier-protein] C-acyltransferase (decarboxylating) (EC 2.3.1.179, 2.3.1.180, 2.3.1.41, 2.3.1.85, 2.3.1.86), encoded by Vch1786_I1511 or Vch1786_I1600.
- CO(2) + 3-Oxododecanoyl-[acp] + holo-[acyl-carrier protein] <=> decanoyl-[acyl-carrier protein] + carboxyacetyl-[acyl-carrier protein] in the intracellular. Decanoyl-[acyl-carrier protein]:malonyl-[acyl-carrier-protein] C-acyltransferase (decarboxylating) (EC 2.3.1.179, 2.3.1.180, 2.3.1.41, 2.3.1.85, 2.3.1.86), encoded by Vch1786_I1511 or Vch1786_I1600.
- CO(2) + 3-Oxodecanoyl-[acp] + holo-[acyl-carrier protein] <=> carboxyacetyl-[acyl-carrier protein] + octanoyl-[acyl-carrier protein] in the intracellular. Octanoyl-[acyl-carrier protein]:malonyl-[acyl-carrier-protein] C-acyltransferase (decarboxylating) (EC 2.3.1.179, 2.3.1.180, 2.3.1.41, 2.3.1.85, 2.3.1.86), encoded by Vch1786_I1511 or Vch1786_I1600.
- CO(2) + 3-Oxooctanoyl-[acp] + holo-[acyl-carrier protein] <=> carboxyacetyl-[acyl-carrier protein] + Hexanoyl-[acp] in the intracellular. hexanoyl-[acyl-carrier protein]:malonyl-[acyl-carrier-protein] C-acyltransferase (decarboxylating) (EC 2.3.1.179, 2.3.1.180, 2.3.1.41, 2.3.1.85, 2.3.1.86), encoded by Vch1786_I1511 or Vch1786_I1600.
- CO(2) + 3-Oxohexanoyl-[acp] + holo-[acyl-carrier protein] <=> carboxyacetyl-[acyl-carrier protein] + Butyryl-[acp] in the intracellular. butyryl-[acyl-carrier protein]:malonyl-[acyl-carrier-protein] C-acyltransferase (decarboxylating) (EC 2.3.1.179, 2.3.1.180, 2.3.1.41, 2.3.1.85, 2.3.1.86), encoded by Vch1786_I1511 or Vch1786_I1600.
- CoA + carboxyacetyl-[acyl-carrier protein] <=> malonyl-CoA(5-) + holo-[acyl-carrier protein] in the intracellular. Malonyl-CoA:[acyl-carrier-protein] S-malonyltransferase (EC 2.3.1.0, 2.3.1.39, 2.3.1.85, 2.3.1.86), encoded by Vch1786_I1514.
- H(+) + malonyl-CoA(5-) + ADP + phosphate <=> acetyl-CoA(4-) + ATP + bicarbonate in the intracellular. Acetyl-CoA:carbon-dioxide ligase (ADP-forming) (EC 6.4.1.2), encoded by Vch1786_I0505 or Vch1786_I1737 or Vch1786_I2580 or Vch1786_I2581.
- diphosphate(3-) + AMP + palmitoyl-CoA <=> palmitate + CoA + ATP in the intracellular. Palmitate:CoA ligase (AMP-forming) (EC 6.2.1.12, 6.2.1.3), encoded by Vch1786_I1476 or Vch1786_I1973.

Subsystem: Fatty acid biosynthesis